One subsystem of AGORA2 Escherichia coli 2362 75, a genome-scale metabolic model of Escherichia coli 2362 75, version 2.01: 5 reactions and 6 genes.

- Dimethylallyl diphosphate + Isopentenyl diphosphate -> Geranyl diphosphate + Diphosphate in the cytosol. Dimethylallyltranstransferase (EC 2.5.1.1), encoded by EC236275_RS04660 and unknown genes and (EC236275_RS22175 or WP_000347214.1).
- Geranyl diphosphate + Isopentenyl diphosphate -> Farnesyl diphosphate + Diphosphate in the cytosol. Geranyltranstransferase (EC 2.5.1.10), encoded by unknown genes and EC236275_RS04660 and (EC236275_RS22175 or WP_000347214.1)) or (EC236275_RS22175 or WP_000347214.1).
- Farnesyl diphosphate + Isopentenyl diphosphate -> 2-trans,6-trans,10-trans-geranylgeranyl diphosphate(3-) + Diphosphate in the cytosol. Farnesyltranstransferase (EC 2.5.1.29), encoded by EC236275_RS04660.
- Farnesyl diphosphate + Isopentenyl diphosphate -> Diphosphate + trans,trans,cis-Geranylgeranyl diphosphate in the cytosol. Farnesyltranstransferase (Trans, Trans, Cis-Geranylgeranyl Diphosphate-Generating) (EC 2.5.1.-), encoded by EC236275_RS14400.
- proton + Nicotinamide adenine dinucleotide - reduced + O2 + squalene -> (S)-2,3-epoxysqualene + Water + Nicotinamide adenine dinucleotide in the cytosol. Squalene epoxidase (nad[c]), encoded by WP_000649829.1 or WP_001340151.1.

Genes: EC236275_RS04660, EC236275_RS22175, WP_000347214.1, EC236275_RS14400, WP_000649829.1, WP_001340151.1

Subsystem: Cholesterol metabolism